SRR9275409.asm1 (Gibbons-Lab/2021_microbiome_course_data): Central Metabolism
Organism: an organism or community that the file does not name
6 reactions and 8 genes.
The model file names no subsystems; reactions are grouped by the subsystem or pathway that their identifiers have in BiGG, VMH, KEGG or MetaCyc, so a group may be only a fragment of its pathway.

reaction | equation | compartment | EC | gene rule | PMID
13PPDH: 1,3-propanediol dehydrogenase | 3-Hydroxypropanal + H+ + NADH ⇌ 1,3-Propanediol + NAD+ | cytosol | 1.1.1.202 | k141_39_69 | -
IBTMr: Isobutyryl-CoA mutase | Butanoyl-CoA ⇌ Isobutyryl-CoA | cytosol | 5.4.99.13 | k141_133_120 | -
INS2D: Inositol 2-dehydrogenase | Myo-Inositol + NAD+ → 2-Inosose + H+ + NADH | cytosol | 1.1.1.18 | - | -
OCOAT1: 3-oxoacid CoA-transferase (Succinyl-CoA: acetoacetate) | Acetoacetate + Succinyl-CoA ⇌ Acetoacetyl-CoA + Succinate | cytosol | 2.8.3.5 | k141_88_15 | -
FRD2rpp: Fumarate reductase / succinate dehydrogenase (irreversible) (periplasmic, membrane potential dissipating) | 2 H+ [periplasm] + Menaquinone 8 [cytosol] + Succinate [cytosol] → Fumarate [cytosol] + 2 H+ [cytosol] + Menaquinol 8 [cytosol] | several | - | k141_88_62 or (k141_39_56 and k141_39_57 and k141_39_58) | -
PPDK: Pyruvate,phosphate dikinase. | ATP + Phosphate + Pyruvate → AMP + H+ + Phosphoenolpyruvate + Diphosphate | cytosol | 2.7.9.1 | k141_148_54 | -

Genes: k141_39_69, k141_88_62, k141_39_56, k141_39_57, k141_39_58, k141_133_120, k141_88_15, k141_148_54